A KEGG organism pathway
Organism: Chryseobacterium sp. POL2 (Prokaryotes > Bacteria > Bacteroidota > Chryseobacterium)
The steps and any description are KEGG's general ones. This genome's genes are matched to them by orthology.
Only part of this genome's gene assignments is listed here.

Reactions
* L-Selenomethionine => Selenomethionyl-tRNA(Met). ATP + L-Selenomethionine + tRNA(Met) <=> AMP + Diphosphate + Selenomethionyl-tRNA(Met) (R04773, EC 6.1.1.10). Catalysed by methionyl-tRNA synthetase: metG (G6R40_01525).

This pathway is Selenocompound metabolism - Chryseobacterium sp. POL2.
KEGG pathway chrp00450
Class: Metabolism > Metabolism of other amino acids
